Gut microbiome atlas model msp_0046: D-Glutamine and D-glutamate metabolism
Organism: Bacteroides uniformis (metagenomic species pangenome msp_0046)
4 reactions.
The model file names no subsystems; reactions are grouped by the subsystem or pathway that their identifiers have in BiGG, VMH, KEGG or MetaCyc, so a group may be only a fragment of its pathway.

- L-Glutamate <=> D-Glutamate in the cytosol. L-Glutamate racemase (EC 5.1.1.3), no gene assigned.
- ATP + D-Glutamate + UDP-N-acetylmuramoyl-L-alanine => ADP + Phosphate + H+ + UDP-N-acetylmuramoyl-L-alanyl-D-glutamate in the cytosol. UDP-N-acetylmuramoyl-L-alanine:D-glutamate ligase(ADP-forming) (EC 6.3.2.9), no gene assigned.
- H2O + D-Glutamine => NH3 + D-Glutamate in the cytosol. D-Glutamine amidohydrolase (EC 3.5.1.2, 3.5.1.35, 3.5.1.38), no gene assigned.
- ATP + L-Alanine + UDP-MurNAc => ADP + Phosphate + H+ + UDP-N-acetylmuramoyl-L-alanine in the cytosol. UDP-N-acetylmuramate:L-alanine ligase (ADP-forming) (EC 6.3.2.8), no gene assigned.